# De Novo Triacylglycerol Biosynthesis TG(20:2(11Z,14Z)/15:0/20:4(5Z,8Z,11Z,14Z)) (SMP0034536, PW035438)

Organism: Homo sapiens
Category: Metabolite Pathway / Metabolic

## Summary
A triglyceride (TG, triacylglycerol, TAG, or triacylglyceride) is an ester derived from glycerol and three fatty acids. Triglycerides are the main constituents of body fat in humans and other animals, as well as vegetable fat. They are also present in the blood to enable the bidirectional transference of adipose fat and blood glucose from the liver, and are a major component of human skin oils. (Wikipedia) De novo biosynthesis of triglycerides is also known as the phosphatidic acid pathway, and it is mainly associated with the liver and adipose tissue. All membrane-localized enzymes are coloured dark green in the image. First, dihydroxyacetone phosphate (or glycerone phosphate) from glycolysis is used by the cytosolic enzyme glycerol-3-phosphate dehydrogenase [NAD(+)] to synthesize sn-glycerol 3-phosphate. Second, the mitochondrial outer membrane enzyme glycerol-3-phosphate acyltransferase esterifies an acyl-group to the sn-1 position of sn-glycerol 3-phosphate to form 1-acyl-sn-glycerol 3-phosphate (lysophosphatidic acid or LPA). The next three steps are localized to the endoplasmic reticulum membrane. The enzyme 1-acyl-sn-glycerol-3-phosphate acyltransferase converts LPA into phosphatidic acid (1,2-diacyl-sn-glycerol 3-phosphate) by esterifying an acyl-group to the sn-2 position of the glycerol backbone. Next, magnesium-dependent phosphatidate phosphatase catalyzes the conversion of phosphatidic acid into diacylglycerol. Last, the enzyme diacylglycerol O-acyltransferase synthesizes triacylglycerol from diacylglycerol and a fatty acyl-CoA.

## Reactions
1. NADH + Dihydroxyacetone phosphate + Hydrogen Ion => NAD + Glycerol 3-phosphate; catalysed by Glycerol-3-phosphate dehydrogenase [NAD(+)], cytoplasmic (GPD1)
2. Eicosadienoyl-CoA + Glycerol 3-phosphate => Coenzyme A + LPA(20:2(11Z,14Z)/0:0); catalysed by Glycerol-3-phosphate acyltransferase 1, mitochondrial (GPAM)
3. Pentadecanoyl-CoA + LPA(20:2(11Z,14Z)/0:0) => Coenzyme A + PA(20:2(11Z,14Z)/15:0); catalysed by 1-acyl-sn-glycerol-3-phosphate acyltransferase alpha (AGPAT1)
4. PA(20:2(11Z,14Z)/15:0) + Water => DG(20:2(11Z,14Z)/15:0/0:0) + Phosphate; catalysed by Phosphatidate phosphatase LPIN1 (LPIN1)
5. DG(20:2(11Z,14Z)/15:0/0:0) + Arachidonyl-CoA => Coenzyme A + TG(20:2(11Z,14Z)/15:0/20:4(5Z,8Z,11Z,14Z)); catalysed by Diacylglycerol O-acyltransferase 1 (DGAT1)

## Linked pathways
Glycolysis via Dihydroxyacetone phosphate

## Proteins
Glycerol-3-phosphate acyltransferase 1, mitochondrial (GPAM, Q9HCL2); Glycerol-3-phosphate dehydrogenase [NAD(+)], cytoplasmic (GPD1, P21695); 1-acyl-sn-glycerol-3-phosphate acyltransferase alpha (AGPAT1, Q99943); Diacylglycerol O-acyltransferase 1 (DGAT1, O75907); Phosphatidate phosphatase LPIN1 (LPIN1, Q14693)

## Metabolites
Arachidonyl-CoA; Coenzyme A; DG(20:2(11Z,14Z)/15:0/0:0); Dihydroxyacetone phosphate; Eicosadienoyl-CoA; Glycerol 3-phosphate; Hydrogen Ion; LPA(20:2(11Z,14Z)/0:0); NAD; NADH; PA(20:2(11Z,14Z)/15:0); Pentadecanoyl-CoA; Phosphate; TG(20:2(11Z,14Z)/15:0/20:4(5Z,8Z,11Z,14Z)); Water

## References
PMID 18238778, PMID 21873652, PMID 16214399, PMID 8944226, PMID 24549054, PMID 7772607, PMID 14702039, PMID 17974005